Inner Membrane in an organism or community that the file does not name
Subsystem of iEcE24377_1341 (pascalaldo/bigg_models_data), a genome-scale metabolic model of an organism or community that the file does not name. It holds 10 reactions and 1 gene.

reaction | equation | compartment | EC | gene rule | PMID
MMETt2pp: S-methylmethionine permease (periplasm) | H+ [periplasm] + S-Methyl-L-methionine [periplasm] -> H+ [cytosol] + S-Methyl-L-methionine [cytosol] | several | - | - | -
BUTt2rpp: Butyrate transport via proton symport; reversible (periplasm) | H+ [periplasm] + Butyrate (n-C4:0) [periplasm] <-> Butyrate (n-C4:0) [cytosol] + H+ [cytosol] | several | - | - | -
5DGLCNt2rpp: 5-Dehydro-D-gluconate transport via proton symport; reversible (periplasm) | 5-Dehydro-D-gluconate [periplasm] + H+ [periplasm] <-> 5-Dehydro-D-gluconate [cytosol] + H+ [cytosol] | several | - | - | -
IDONt2rpp: L-idonate transport via proton symport; reversible (periplasm) | H+ [periplasm] + L-Idonate [periplasm] <-> H+ [cytosol] + L-Idonate [cytosol] | several | 3.6.3 | - | -
ALLabcpp: D-allose transport via ABC system (periplasm) | ATP [cytosol] + H2O [cytosol] + D-Allose [periplasm] -> ADP [cytosol] + H+ [cytosol] + D-Allose [cytosol] + Phosphate [cytosol] | several | - | - | -
XTSNt2rpp: Xanthosine transport via proton symport (periplasm) | H+ [periplasm] + Xanthosine [periplasm] <-> Xanthosine [cytosol] + H+ [cytosol] | several | - | - | -
URIt2rpp: uridine transport in via proton symport; reversible (periplasm) | H+ [periplasm] + Uridine [periplasm] <-> Uridine [cytosol] + H+ [cytosol] | several | - | - | -
INDOLEt2pp: Indole transport via proton symport; irreversible (periplasm) | Indole [cytosol] + H+ [cytosol] -> H+ [periplasm] + Indole [periplasm] | several | - | EcE24377A_0497 | -
ACACt2pp: acetoacetate transport via proton symport  (periplasm) | Acetoacetate [periplasm] + H+ [periplasm] <-> H+ [cytosol] + Acetoacetate [cytosol] | several | - | - | -
CYTDt2rpp: cytidine transport in via proton symport; reversible (periplasm) | Cytidine [periplasm] + H+ [periplasm] <-> H+ [cytosol] + Cytidine [cytosol] | several | - | - | -